Xenobiotics metabolism in Homo sapiens (part 1 of 2)
Subsystem of ecModel (SysBioChalmers/EnzymeConstrained_humanModels), a genome-scale metabolic model of Homo sapiens. It holds 159 reactions and 28 genes.

reaction | equation | compartment | EC | gene rule | PMID
Unspecific Monooxygenase | benzo[a]pyrene + H+ + NADPH + O2 => H2O + NADP+ + Benzo[A]Pyrene-2,3-Oxide | cytosol | 1.14.14.1 | - | -
Microsomal Epoxide Hydrolase (No1) | H2O [cytosol] + Benzo[A]Pyrene-2,3-Oxide [cytosol] + 5.5556e-05 prot_P34913 [extracellular] => Benzo[A]Pyrene-2,3-Diol [cytosol] | several | - | EPHX2 | -
Unspecific Monooxygenase | 7,12-dimethylbenz[a]anthracene + H+ + NADPH + O2 => H2O + NADP+ + 7,12-Dimethylbenz[A]Anthracene-3,4-Oxide | cytosol | 1.14.14.1 | - | -
Microsomal Epoxide Hydrolase (No1) | H2O [cytosol] + 7,12-Dimethylbenz[A]Anthracene-3,4-Oxide [cytosol] + 5.5556e-05 prot_P34913 [extracellular] => 7,12-Dimethylbenz[A]Anthracene-3,4-Diol [cytosol] | several | - | EPHX2 | -
Unspecific Monooxygenase | H+ + NADPH + O2 + 7,12-Dimethylbenz[A]Anthracene-3,4-Diol => H2O + NADP+ + 7,12-Dimethylbenz[A]Anthracene-3,4-Diol-1,2-Epoxide | cytosol | 1.14.14.1 | - | -
Unspecific Monooxygenase | H+ + NADPH + O2 + Dibenzo[A,L]Pyrene => H2O + NADP+ + Dibenzo[A,L]Pyrene-11,12-Epoxide | cytosol | 1.14.14.1 | - | -
Microsomal Epoxide Hydrolase (No1) | H2O [cytosol] + Dibenzo[A,L]Pyrene-11,12-Epoxide [cytosol] + 5.5556e-05 prot_P34913 [extracellular] => Dibenzo[A,L]Pyrene-11,12-Diol [cytosol] | several | - | EPHX2 | -
Unspecific Monooxygenase | NADPH + O2 + Dibenzo[A,L]Pyrene-11,12-Diol => H+ + H2O + NADP+ + Dibenzo[A,L]Pyrene-11,12-Diol-13,14-Epoxide | cytosol | 1.14.14.1 | - | -
Unspecific Monooxygenase (arm) | H+ + NADPH + O2 + benzo[a]pyrene => pmet_RN0020R | endoplasmic reticulum | - | CYP3A43 or CYP2D6 or CYP3A5 or CYP2C18 or CYP2E1 or CYP2J2 or CYP19A1 or CYP1B1 or CYP2C9 or CYP2C8 or CYP1A1 or CYP1A2 or CYP4B1 or CYP3A4 or CYP3A7 or CYP2S1 or CYP4F11 or CYP4Z1 or CYP4F12 or CYP4X1 or CYP4F8 or CYP2B6 or CYP2F1 or CYP2A13 or CYP2A7 or CYP2A6 | -
Unspecific Monooxygenase (No1) | 2.1786e-05 prot_Q9HB55 [extracellular] + pmet_RN0020R [endoplasmic reticulum] => H2O [endoplasmic reticulum] + NADP+ [endoplasmic reticulum] + Benzo[A]Pyrene-2,3-Oxide [endoplasmic reticulum] | several | - | CYP3A43 | -
Microsomal Epoxide Hydrolase (No1) | H2O [endoplasmic reticulum] + Benzo[A]Pyrene-2,3-Oxide [endoplasmic reticulum] + 0.00020745 prot_P07099 [extracellular] => Benzo[A]Pyrene-2,3-Diol [endoplasmic reticulum] | several | - | EPHX1 | -
Unspecific Monooxygenase (No2) | 2.1786e-05 prot_P10635 [extracellular] + pmet_RN0020R [endoplasmic reticulum] => H2O [endoplasmic reticulum] + NADP+ [endoplasmic reticulum] + Benzo[A]Pyrene-2,3-Oxide [endoplasmic reticulum] | several | - | CYP2D6 | -
Unspecific Monooxygenase (No3) | 2.1786e-05 prot_P20815 [extracellular] + pmet_RN0020R [endoplasmic reticulum] => H2O [endoplasmic reticulum] + NADP+ [endoplasmic reticulum] + Benzo[A]Pyrene-2,3-Oxide [endoplasmic reticulum] | several | - | CYP3A5 | -
Unspecific Monooxygenase (No4) | 2.1786e-05 prot_P33260 [extracellular] + pmet_RN0020R [endoplasmic reticulum] => H2O [endoplasmic reticulum] + NADP+ [endoplasmic reticulum] + Benzo[A]Pyrene-2,3-Oxide [endoplasmic reticulum] | several | - | CYP2C18 | -
Unspecific Monooxygenase (No5) | 1.177e-05 prot_P05181 [extracellular] + pmet_RN0020R [endoplasmic reticulum] => H2O [endoplasmic reticulum] + NADP+ [endoplasmic reticulum] + Benzo[A]Pyrene-2,3-Oxide [endoplasmic reticulum] | several | - | CYP2E1 | -
Unspecific Monooxygenase (No6) | 2.1786e-05 prot_P51589 [extracellular] + pmet_RN0020R [endoplasmic reticulum] => H2O [endoplasmic reticulum] + NADP+ [endoplasmic reticulum] + Benzo[A]Pyrene-2,3-Oxide [endoplasmic reticulum] | several | - | CYP2J2 | -
Unspecific Monooxygenase (No7) | 5.3163e-06 prot_P11511 [extracellular] + pmet_RN0020R [endoplasmic reticulum] => H2O [endoplasmic reticulum] + NADP+ [endoplasmic reticulum] + Benzo[A]Pyrene-2,3-Oxide [endoplasmic reticulum] | several | - | CYP19A1 | -
Unspecific Monooxygenase (No8) | 2.1786e-05 prot_Q16678 [extracellular] + pmet_RN0020R [endoplasmic reticulum] => H2O [endoplasmic reticulum] + NADP+ [endoplasmic reticulum] + Benzo[A]Pyrene-2,3-Oxide [endoplasmic reticulum] | several | - | CYP1B1 | -
Unspecific Monooxygenase (No9) | 1.177e-05 prot_P11712 [extracellular] + pmet_RN0020R [endoplasmic reticulum] => H2O [endoplasmic reticulum] + NADP+ [endoplasmic reticulum] + Benzo[A]Pyrene-2,3-Oxide [endoplasmic reticulum] | several | - | CYP2C9 | -
Unspecific Monooxygenase (No10) | 2.1786e-05 prot_P10632 [extracellular] + pmet_RN0020R [endoplasmic reticulum] => H2O [endoplasmic reticulum] + NADP+ [endoplasmic reticulum] + Benzo[A]Pyrene-2,3-Oxide [endoplasmic reticulum] | several | - | CYP2C8 | -
Unspecific Monooxygenase (No11) | 2.1786e-05 prot_P04798 [extracellular] + pmet_RN0020R [endoplasmic reticulum] => H2O [endoplasmic reticulum] + NADP+ [endoplasmic reticulum] + Benzo[A]Pyrene-2,3-Oxide [endoplasmic reticulum] | several | - | CYP1A1 | -
Unspecific Monooxygenase (No12) | 2.1786e-05 prot_P05177 [extracellular] + pmet_RN0020R [endoplasmic reticulum] => H2O [endoplasmic reticulum] + NADP+ [endoplasmic reticulum] + Benzo[A]Pyrene-2,3-Oxide [endoplasmic reticulum] | several | - | CYP1A2 | -
Unspecific Monooxygenase (No13) | 2.1786e-05 prot_P13584 [extracellular] + pmet_RN0020R [endoplasmic reticulum] => H2O [endoplasmic reticulum] + NADP+ [endoplasmic reticulum] + Benzo[A]Pyrene-2,3-Oxide [endoplasmic reticulum] | several | - | CYP4B1 | -
Unspecific Monooxygenase (No14) | 2.1786e-05 prot_P08684 [extracellular] + pmet_RN0020R [endoplasmic reticulum] => H2O [endoplasmic reticulum] + NADP+ [endoplasmic reticulum] + Benzo[A]Pyrene-2,3-Oxide [endoplasmic reticulum] | several | - | CYP3A4 | -
Unspecific Monooxygenase (No15) | 2.1786e-05 prot_P24462 [extracellular] + pmet_RN0020R [endoplasmic reticulum] => H2O [endoplasmic reticulum] + NADP+ [endoplasmic reticulum] + Benzo[A]Pyrene-2,3-Oxide [endoplasmic reticulum] | several | - | CYP3A7 | -
Unspecific Monooxygenase (No16) | 2.1786e-05 prot_Q96SQ9 [extracellular] + pmet_RN0020R [endoplasmic reticulum] => H2O [endoplasmic reticulum] + NADP+ [endoplasmic reticulum] + Benzo[A]Pyrene-2,3-Oxide [endoplasmic reticulum] | several | - | CYP2S1 | -
Unspecific Monooxygenase (No17) | 0.0006065 prot_Q9HBI6 [extracellular] + pmet_RN0020R [endoplasmic reticulum] => H2O [endoplasmic reticulum] + NADP+ [endoplasmic reticulum] + Benzo[A]Pyrene-2,3-Oxide [endoplasmic reticulum] | several | - | CYP4F11 | -
Unspecific Monooxygenase (No18) | 2.1786e-05 prot_Q86W10 [extracellular] + pmet_RN0020R [endoplasmic reticulum] => H2O [endoplasmic reticulum] + NADP+ [endoplasmic reticulum] + Benzo[A]Pyrene-2,3-Oxide [endoplasmic reticulum] | several | - | CYP4Z1 | -
Unspecific Monooxygenase (No19) | 2.1786e-05 prot_Q9HCS2 [extracellular] + pmet_RN0020R [endoplasmic reticulum] => H2O [endoplasmic reticulum] + NADP+ [endoplasmic reticulum] + Benzo[A]Pyrene-2,3-Oxide [endoplasmic reticulum] | several | - | CYP4F12 | -
Unspecific Monooxygenase (No20) | 2.1786e-05 prot_Q8N118 [extracellular] + pmet_RN0020R [endoplasmic reticulum] => H2O [endoplasmic reticulum] + NADP+ [endoplasmic reticulum] + Benzo[A]Pyrene-2,3-Oxide [endoplasmic reticulum] | several | - | CYP4X1 | -
Unspecific Monooxygenase (No21) | 2.1786e-05 prot_P98187 [extracellular] + pmet_RN0020R [endoplasmic reticulum] => H2O [endoplasmic reticulum] + NADP+ [endoplasmic reticulum] + Benzo[A]Pyrene-2,3-Oxide [endoplasmic reticulum] | several | - | CYP4F8 | -
Unspecific Monooxygenase (No22) | 1.177e-05 prot_P20813 [extracellular] + pmet_RN0020R [endoplasmic reticulum] => H2O [endoplasmic reticulum] + NADP+ [endoplasmic reticulum] + Benzo[A]Pyrene-2,3-Oxide [endoplasmic reticulum] | several | - | CYP2B6 | -
Unspecific Monooxygenase (No23) | 2.1786e-05 prot_P24903 [extracellular] + pmet_RN0020R [endoplasmic reticulum] => H2O [endoplasmic reticulum] + NADP+ [endoplasmic reticulum] + Benzo[A]Pyrene-2,3-Oxide [endoplasmic reticulum] | several | - | CYP2F1 | -
Unspecific Monooxygenase (No24) | 2.1786e-05 prot_Q16696 [extracellular] + pmet_RN0020R [endoplasmic reticulum] => H2O [endoplasmic reticulum] + NADP+ [endoplasmic reticulum] + Benzo[A]Pyrene-2,3-Oxide [endoplasmic reticulum] | several | - | CYP2A13 | -
Unspecific Monooxygenase (No25) | 2.1786e-05 prot_P20853 [extracellular] + pmet_RN0020R [endoplasmic reticulum] => H2O [endoplasmic reticulum] + NADP+ [endoplasmic reticulum] + Benzo[A]Pyrene-2,3-Oxide [endoplasmic reticulum] | several | - | CYP2A7 | -
Unspecific Monooxygenase (No26) | 1.177e-05 prot_P11509 [extracellular] + pmet_RN0020R [endoplasmic reticulum] => H2O [endoplasmic reticulum] + NADP+ [endoplasmic reticulum] + Benzo[A]Pyrene-2,3-Oxide [endoplasmic reticulum] | several | - | CYP2A6 | -
Microsomal Epoxide Hydrolase (No1) | H2O [peroxisome] + Benzo[A]Pyrene-2,3-Oxide [peroxisome] + 5.5556e-05 prot_P34913 [extracellular] => Benzo[A]Pyrene-2,3-Diol [peroxisome] | several | - | EPHX2 | -
Microsomal Epoxide Hydrolase (No1) | benzo[a]pyrene-4,5-oxide [cytosol] + H2O [cytosol] + 5.5556e-05 prot_P34913 [extracellular] => 2 H+ [cytosol] + Benzo[A]Pyrene-4,5-Diol [cytosol] | several | - | EPHX2 | -
Microsomal Epoxide Hydrolase (No1) | H2O [endoplasmic reticulum] + benzo[a]pyrene-4,5-oxide [endoplasmic reticulum] + 0.00020745 prot_P07099 [extracellular] => 2 H+ [endoplasmic reticulum] + Benzo[A]Pyrene-4,5-Diol [endoplasmic reticulum] | several | - | EPHX1 | -
Microsomal Epoxide Hydrolase (No1) | H2O [peroxisome] + benzo[a]pyrene-4,5-oxide [peroxisome] + 5.5556e-05 prot_P34913 [extracellular] => 2 H+ [peroxisome] + Benzo[A]Pyrene-4,5-Diol [peroxisome] | several | - | EPHX2 | -
Microsomal Epoxide Hydrolase (No1) | benzo[a]pyrene-9,10-oxide [cytosol] + H2O [cytosol] + 5.5556e-05 prot_P34913 [extracellular] => 2 H+ [cytosol] + Benzo[A]Pyrene-9,10-Diol [cytosol] | several | - | EPHX2 | -
Microsomal Epoxide Hydrolase (No1) | H2O [endoplasmic reticulum] + benzo[a]pyrene-9,10-oxide [endoplasmic reticulum] + 0.00020745 prot_P07099 [extracellular] => 2 H+ [endoplasmic reticulum] + Benzo[A]Pyrene-9,10-Diol [endoplasmic reticulum] | several | - | EPHX1 | -
Microsomal Epoxide Hydrolase (No1) | H2O [peroxisome] + benzo[a]pyrene-9,10-oxide [peroxisome] + 5.5556e-05 prot_P34913 [extracellular] => 2 H+ [peroxisome] + Benzo[A]Pyrene-9,10-Diol [peroxisome] | several | - | EPHX2 | -
Unspecific Monooxygenase (arm) | H+ + NADPH + O2 + 7,12-dimethylbenz[a]anthracene => pmet_RN0027R | endoplasmic reticulum | - | CYP3A43 or CYP2D6 or CYP3A5 or CYP2C18 or CYP2E1 or CYP2J2 or CYP19A1 or CYP1B1 or CYP2C9 or CYP2C8 or CYP1A1 or CYP1A2 or CYP4B1 or CYP3A4 or CYP3A7 or CYP2S1 or CYP4F11 or CYP4Z1 or CYP4F12 or CYP4X1 or CYP4F8 or CYP2B6 or CYP2F1 or CYP2A13 or CYP2A7 or CYP2A6 | -
Unspecific Monooxygenase (No1) | 2.1786e-05 prot_Q9HB55 [extracellular] + pmet_RN0027R [endoplasmic reticulum] => H2O [endoplasmic reticulum] + NADP+ [endoplasmic reticulum] + 7,12-Dimethylbenz[A]Anthracene-3,4-Oxide [endoplasmic reticulum] | several | - | CYP3A43 | -
Microsomal Epoxide Hydrolase (No1) | H2O [endoplasmic reticulum] + 7,12-Dimethylbenz[A]Anthracene-3,4-Oxide [endoplasmic reticulum] + 0.00020745 prot_P07099 [extracellular] => 7,12-Dimethylbenz[A]Anthracene-3,4-Diol [endoplasmic reticulum] | several | - | EPHX1 | -
Unspecific Monooxygenase (arm) | H+ + NADPH + O2 + 7,12-Dimethylbenz[A]Anthracene-3,4-Diol => pmet_RN0029R | endoplasmic reticulum | - | CYP3A43 or CYP2D6 or CYP3A5 or CYP2C18 or CYP2E1 or CYP2J2 or CYP19A1 or CYP1B1 or CYP2C9 or CYP2C8 or CYP1A1 or CYP1A2 or CYP4B1 or CYP3A4 or CYP3A7 or CYP2S1 or CYP4F11 or CYP4Z1 or CYP4F12 or CYP4X1 or CYP4F8 or CYP2B6 or CYP2F1 or CYP2A13 or CYP2A7 or CYP2A6 | -
Unspecific Monooxygenase (No1) | 2.1786e-05 prot_Q9HB55 [extracellular] + pmet_RN0029R [endoplasmic reticulum] => H2O [endoplasmic reticulum] + NADP+ [endoplasmic reticulum] + 7,12-Dimethylbenz[A]Anthracene-3,4-Diol-1,2-Epoxide [endoplasmic reticulum] | several | - | CYP3A43 | -
Unspecific Monooxygenase (No2) | 2.1786e-05 prot_P10635 [extracellular] + pmet_RN0029R [endoplasmic reticulum] => H2O [endoplasmic reticulum] + NADP+ [endoplasmic reticulum] + 7,12-Dimethylbenz[A]Anthracene-3,4-Diol-1,2-Epoxide [endoplasmic reticulum] | several | - | CYP2D6 | -
Unspecific Monooxygenase (No3) | 2.1786e-05 prot_P20815 [extracellular] + pmet_RN0029R [endoplasmic reticulum] => H2O [endoplasmic reticulum] + NADP+ [endoplasmic reticulum] + 7,12-Dimethylbenz[A]Anthracene-3,4-Diol-1,2-Epoxide [endoplasmic reticulum] | several | - | CYP3A5 | -
Unspecific Monooxygenase (No4) | 2.1786e-05 prot_P33260 [extracellular] + pmet_RN0029R [endoplasmic reticulum] => H2O [endoplasmic reticulum] + NADP+ [endoplasmic reticulum] + 7,12-Dimethylbenz[A]Anthracene-3,4-Diol-1,2-Epoxide [endoplasmic reticulum] | several | - | CYP2C18 | -
Unspecific Monooxygenase (No5) | 1.177e-05 prot_P05181 [extracellular] + pmet_RN0029R [endoplasmic reticulum] => H2O [endoplasmic reticulum] + NADP+ [endoplasmic reticulum] + 7,12-Dimethylbenz[A]Anthracene-3,4-Diol-1,2-Epoxide [endoplasmic reticulum] | several | - | CYP2E1 | -
Unspecific Monooxygenase (No6) | 2.1786e-05 prot_P51589 [extracellular] + pmet_RN0029R [endoplasmic reticulum] => H2O [endoplasmic reticulum] + NADP+ [endoplasmic reticulum] + 7,12-Dimethylbenz[A]Anthracene-3,4-Diol-1,2-Epoxide [endoplasmic reticulum] | several | - | CYP2J2 | -
Unspecific Monooxygenase (No7) | 5.3163e-06 prot_P11511 [extracellular] + pmet_RN0029R [endoplasmic reticulum] => H2O [endoplasmic reticulum] + NADP+ [endoplasmic reticulum] + 7,12-Dimethylbenz[A]Anthracene-3,4-Diol-1,2-Epoxide [endoplasmic reticulum] | several | - | CYP19A1 | -
Unspecific Monooxygenase (No8) | 2.1786e-05 prot_Q16678 [extracellular] + pmet_RN0029R [endoplasmic reticulum] => H2O [endoplasmic reticulum] + NADP+ [endoplasmic reticulum] + 7,12-Dimethylbenz[A]Anthracene-3,4-Diol-1,2-Epoxide [endoplasmic reticulum] | several | - | CYP1B1 | -
Unspecific Monooxygenase (No9) | 1.177e-05 prot_P11712 [extracellular] + pmet_RN0029R [endoplasmic reticulum] => H2O [endoplasmic reticulum] + NADP+ [endoplasmic reticulum] + 7,12-Dimethylbenz[A]Anthracene-3,4-Diol-1,2-Epoxide [endoplasmic reticulum] | several | - | CYP2C9 | -
Unspecific Monooxygenase (No10) | 2.1786e-05 prot_P10632 [extracellular] + pmet_RN0029R [endoplasmic reticulum] => H2O [endoplasmic reticulum] + NADP+ [endoplasmic reticulum] + 7,12-Dimethylbenz[A]Anthracene-3,4-Diol-1,2-Epoxide [endoplasmic reticulum] | several | - | CYP2C8 | -
Unspecific Monooxygenase (No11) | 2.1786e-05 prot_P04798 [extracellular] + pmet_RN0029R [endoplasmic reticulum] => H2O [endoplasmic reticulum] + NADP+ [endoplasmic reticulum] + 7,12-Dimethylbenz[A]Anthracene-3,4-Diol-1,2-Epoxide [endoplasmic reticulum] | several | - | CYP1A1 | -
Unspecific Monooxygenase (No12) | 2.1786e-05 prot_P05177 [extracellular] + pmet_RN0029R [endoplasmic reticulum] => H2O [endoplasmic reticulum] + NADP+ [endoplasmic reticulum] + 7,12-Dimethylbenz[A]Anthracene-3,4-Diol-1,2-Epoxide [endoplasmic reticulum] | several | - | CYP1A2 | -
Unspecific Monooxygenase (No13) | 2.1786e-05 prot_P13584 [extracellular] + pmet_RN0029R [endoplasmic reticulum] => H2O [endoplasmic reticulum] + NADP+ [endoplasmic reticulum] + 7,12-Dimethylbenz[A]Anthracene-3,4-Diol-1,2-Epoxide [endoplasmic reticulum] | several | - | CYP4B1 | -
Unspecific Monooxygenase (No14) | 2.1786e-05 prot_P08684 [extracellular] + pmet_RN0029R [endoplasmic reticulum] => H2O [endoplasmic reticulum] + NADP+ [endoplasmic reticulum] + 7,12-Dimethylbenz[A]Anthracene-3,4-Diol-1,2-Epoxide [endoplasmic reticulum] | several | - | CYP3A4 | -
Unspecific Monooxygenase (No15) | 2.1786e-05 prot_P24462 [extracellular] + pmet_RN0029R [endoplasmic reticulum] => H2O [endoplasmic reticulum] + NADP+ [endoplasmic reticulum] + 7,12-Dimethylbenz[A]Anthracene-3,4-Diol-1,2-Epoxide [endoplasmic reticulum] | several | - | CYP3A7 | -
Unspecific Monooxygenase (No16) | 2.1786e-05 prot_Q96SQ9 [extracellular] + pmet_RN0029R [endoplasmic reticulum] => H2O [endoplasmic reticulum] + NADP+ [endoplasmic reticulum] + 7,12-Dimethylbenz[A]Anthracene-3,4-Diol-1,2-Epoxide [endoplasmic reticulum] | several | - | CYP2S1 | -
Unspecific Monooxygenase (No17) | 0.0006065 prot_Q9HBI6 [extracellular] + pmet_RN0029R [endoplasmic reticulum] => H2O [endoplasmic reticulum] + NADP+ [endoplasmic reticulum] + 7,12-Dimethylbenz[A]Anthracene-3,4-Diol-1,2-Epoxide [endoplasmic reticulum] | several | - | CYP4F11 | -
Unspecific Monooxygenase (No18) | 2.1786e-05 prot_Q86W10 [extracellular] + pmet_RN0029R [endoplasmic reticulum] => H2O [endoplasmic reticulum] + NADP+ [endoplasmic reticulum] + 7,12-Dimethylbenz[A]Anthracene-3,4-Diol-1,2-Epoxide [endoplasmic reticulum] | several | - | CYP4Z1 | -
Unspecific Monooxygenase (No19) | 2.1786e-05 prot_Q9HCS2 [extracellular] + pmet_RN0029R [endoplasmic reticulum] => H2O [endoplasmic reticulum] + NADP+ [endoplasmic reticulum] + 7,12-Dimethylbenz[A]Anthracene-3,4-Diol-1,2-Epoxide [endoplasmic reticulum] | several | - | CYP4F12 | -
Unspecific Monooxygenase (No20) | 2.1786e-05 prot_Q8N118 [extracellular] + pmet_RN0029R [endoplasmic reticulum] => H2O [endoplasmic reticulum] + NADP+ [endoplasmic reticulum] + 7,12-Dimethylbenz[A]Anthracene-3,4-Diol-1,2-Epoxide [endoplasmic reticulum] | several | - | CYP4X1 | -
Unspecific Monooxygenase (No21) | 2.1786e-05 prot_P98187 [extracellular] + pmet_RN0029R [endoplasmic reticulum] => H2O [endoplasmic reticulum] + NADP+ [endoplasmic reticulum] + 7,12-Dimethylbenz[A]Anthracene-3,4-Diol-1,2-Epoxide [endoplasmic reticulum] | several | - | CYP4F8 | -
Unspecific Monooxygenase (No22) | 1.177e-05 prot_P20813 [extracellular] + pmet_RN0029R [endoplasmic reticulum] => H2O [endoplasmic reticulum] + NADP+ [endoplasmic reticulum] + 7,12-Dimethylbenz[A]Anthracene-3,4-Diol-1,2-Epoxide [endoplasmic reticulum] | several | - | CYP2B6 | -
Unspecific Monooxygenase (No23) | 2.1786e-05 prot_P24903 [extracellular] + pmet_RN0029R [endoplasmic reticulum] => H2O [endoplasmic reticulum] + NADP+ [endoplasmic reticulum] + 7,12-Dimethylbenz[A]Anthracene-3,4-Diol-1,2-Epoxide [endoplasmic reticulum] | several | - | CYP2F1 | -
Unspecific Monooxygenase (No24) | 2.1786e-05 prot_Q16696 [extracellular] + pmet_RN0029R [endoplasmic reticulum] => H2O [endoplasmic reticulum] + NADP+ [endoplasmic reticulum] + 7,12-Dimethylbenz[A]Anthracene-3,4-Diol-1,2-Epoxide [endoplasmic reticulum] | several | - | CYP2A13 | -
Unspecific Monooxygenase (No25) | 2.1786e-05 prot_P20853 [extracellular] + pmet_RN0029R [endoplasmic reticulum] => H2O [endoplasmic reticulum] + NADP+ [endoplasmic reticulum] + 7,12-Dimethylbenz[A]Anthracene-3,4-Diol-1,2-Epoxide [endoplasmic reticulum] | several | - | CYP2A7 | -
Unspecific Monooxygenase (No26) | 1.177e-05 prot_P11509 [extracellular] + pmet_RN0029R [endoplasmic reticulum] => H2O [endoplasmic reticulum] + NADP+ [endoplasmic reticulum] + 7,12-Dimethylbenz[A]Anthracene-3,4-Diol-1,2-Epoxide [endoplasmic reticulum] | several | - | CYP2A6 | -
Unspecific Monooxygenase (No2) | 2.1786e-05 prot_P10635 [extracellular] + pmet_RN0027R [endoplasmic reticulum] => H2O [endoplasmic reticulum] + NADP+ [endoplasmic reticulum] + 7,12-Dimethylbenz[A]Anthracene-3,4-Oxide [endoplasmic reticulum] | several | - | CYP2D6 | -
Unspecific Monooxygenase (No3) | 2.1786e-05 prot_P20815 [extracellular] + pmet_RN0027R [endoplasmic reticulum] => H2O [endoplasmic reticulum] + NADP+ [endoplasmic reticulum] + 7,12-Dimethylbenz[A]Anthracene-3,4-Oxide [endoplasmic reticulum] | several | - | CYP3A5 | -
Unspecific Monooxygenase (No4) | 2.1786e-05 prot_P33260 [extracellular] + pmet_RN0027R [endoplasmic reticulum] => H2O [endoplasmic reticulum] + NADP+ [endoplasmic reticulum] + 7,12-Dimethylbenz[A]Anthracene-3,4-Oxide [endoplasmic reticulum] | several | - | CYP2C18 | -
Unspecific Monooxygenase (No5) | 1.177e-05 prot_P05181 [extracellular] + pmet_RN0027R [endoplasmic reticulum] => H2O [endoplasmic reticulum] + NADP+ [endoplasmic reticulum] + 7,12-Dimethylbenz[A]Anthracene-3,4-Oxide [endoplasmic reticulum] | several | - | CYP2E1 | -
Unspecific Monooxygenase (No6) | 2.1786e-05 prot_P51589 [extracellular] + pmet_RN0027R [endoplasmic reticulum] => H2O [endoplasmic reticulum] + NADP+ [endoplasmic reticulum] + 7,12-Dimethylbenz[A]Anthracene-3,4-Oxide [endoplasmic reticulum] | several | - | CYP2J2 | -
Unspecific Monooxygenase (No7) | 5.3163e-06 prot_P11511 [extracellular] + pmet_RN0027R [endoplasmic reticulum] => H2O [endoplasmic reticulum] + NADP+ [endoplasmic reticulum] + 7,12-Dimethylbenz[A]Anthracene-3,4-Oxide [endoplasmic reticulum] | several | - | CYP19A1 | -
Unspecific Monooxygenase (No8) | 2.1786e-05 prot_Q16678 [extracellular] + pmet_RN0027R [endoplasmic reticulum] => H2O [endoplasmic reticulum] + NADP+ [endoplasmic reticulum] + 7,12-Dimethylbenz[A]Anthracene-3,4-Oxide [endoplasmic reticulum] | several | - | CYP1B1 | -
Unspecific Monooxygenase (No9) | 1.177e-05 prot_P11712 [extracellular] + pmet_RN0027R [endoplasmic reticulum] => H2O [endoplasmic reticulum] + NADP+ [endoplasmic reticulum] + 7,12-Dimethylbenz[A]Anthracene-3,4-Oxide [endoplasmic reticulum] | several | - | CYP2C9 | -
Unspecific Monooxygenase (No10) | 2.1786e-05 prot_P10632 [extracellular] + pmet_RN0027R [endoplasmic reticulum] => H2O [endoplasmic reticulum] + NADP+ [endoplasmic reticulum] + 7,12-Dimethylbenz[A]Anthracene-3,4-Oxide [endoplasmic reticulum] | several | - | CYP2C8 | -